Lipoic acid metabolism in Pediococcus pentosaceus (strain ATCC 25745 / 183-1w)
Subsystem of Path2Models BMID000000140538, a genome-scale metabolic model of Pediococcus pentosaceus (strain ATCC 25745 / 183-1w). It holds 2 reactions and 2 genes.
The model assigns no subsystems; reactions are grouped by the KEGG pathway of their KEGG reaction, so a group may be only a fragment of its pathway. Arrows are two-way because the pipeline did not curate directions.

1. R07771 (MNXR60509_i), EC 2.7.7.63
   AMP + a [lipoyl-carrier protein] N6-lipoyl-L-lysine <-> lipoyl-AMP(1-) + apoprotein  (intracellular)
   Genes: lplA [PEPE_1774]

2. ATP:lipoate adenylyltransferase (MNXR8719_i), EC 2.7.7.63
   H(+) + lipoate + ATP <-> diphosphate(3-) + lipoyl-AMP(1-)  (intracellular)
   Genes: lplA [PEPE_1774] or MetaCyc_GI4Y_1774_MONOMER

Genes: lplA, MetaCyc_GI4Y_1774_MONOMER